Oxidative Phosphorylation in an organism or community that the file does not name
Subsystem of CP053697 (sDiegoMart/coralme), a genome-scale metabolic model of an organism or community that the file does not name. It holds 12 reactions and 42 genes.
The model file names no subsystems; reactions are grouped by the subsystem or pathway that their identifiers have in BiGG, VMH, KEGG or MetaCyc, so a group may be only a fragment of its pathway.

reaction | equation | compartment | EC | gene rule | PMID
ATP synthase (four protons for one ATP) (periplasm) | ADP [cytosol] + Phosphate [cytosol] + 4 H+ [periplasm] => ATP [cytosol] + H2O [cytosol] + 3 H+ [cytosol] | several | 3.6.3.14 | G_PA14_73260 [HNE05_17990] and G_PA14_73310 [HNE05_17970] and G_PA14_73230 [HNE05_18005] and G_PA14_73240 [HNE05_18000] and G_PA14_73300 [HNE05_17975] and G_PA14_73290 [HNE05_17980] and G_PA14_73250 [HNE05_17995] and G_PA14_73280 [HNE05_17985] and G_PA14_73320 [HNE05_17965] | -
Ubiquinol   cytochrome c reductase | 2 H+ [cytosol] + Ubiquinol-8 [cytosol] + 2 Ferricytochrome c [cytosol] => 2 H+ [periplasm] + Ubiquinone-8 [cytosol] + 2 Ferrocytochrome c [cytosol] | several | 1.10.2.2 | G_PA14_57570 [HNE05_13995] and G_PA14_57560 [HNE05_13990] and G_PA14_57540 [HNE05_13985] | -
Glycerol-3-phosphate dehydrogenase (ubiquinone-8) | Glycerol 3-phosphate + Ubiquinone-8 => Dihydroxyacetone phosphate + Ubiquinol-8 | cytosol | 1.1.5.3 | G_PA14_24950 [HNE05_05480] or G_PA14_17930 [HNE05_11660] | -
NADH dehydrogenase (ubiquinone-8 & 3 protons) (periplasm) | 4 H+ [cytosol] + NADH [cytosol] + Ubiquinone-8 [cytosol] => NAD+ [cytosol] + 3 H+ [periplasm] + Ubiquinol-8 [cytosol] | several | 1.6.5.3 | G_PA14_30020 [HNE05_08855] and G_PA14_30010 [HNE05_08860] and G_PA14_29990 [HNE05_08865] and G_PA14_29980 [HNE05_08870] and G_PA14_29970 [HNE05_08875] and G_PA14_29940 [HNE05_08880] and G_PA14_29930 [HNE05_08885] and G_PA14_29920 [HNE05_08890] and G_PA14_29900 [HNE05_08895] and G_PA14_29890 [HNE05_08900] and G_PA14_29880 [HNE05_08905] and G_PA14_29860 [HNE05_08910] and G_PA14_29850 [HNE05_08915] | -
NADH dehydrogenase (ubiquinone-8 ) | H+ + NADH + Ubiquinone-8 => NAD+ + Ubiquinol-8 | cytosol | 1.6.5.2, 1.6.99.3 | G_PA14_58870 [HNE05_01910] or G_PA14_65760 [HNE05_17195] | -
NADPH Quinone Reductase (Ubiquinone-8) | H+ + NADPH + Ubiquinone-8 => NADP+ + Ubiquinol-8 | cytosol | 1.6.5.2, 1.6.5.5 | G_PA14_65760 [HNE05_17195] | -
NAD transhydrogenase | NAD+ + NADPH => NADH + NADP+ | cytosol | 1.6.1.1, 1.6.1.2, 1.6.1.3 | G_PA14_25390 [HNE05_05665] | -
NAD(P) transhydrogenase (periplasm) | NADH [cytosol] + NADP+ [cytosol] + 2 H+ [periplasm] => 2 H+ [cytosol] + NAD+ [cytosol] + NADPH [cytosol] | several | 1.6.1.1, 1.6.1.2 | G_PA14_02470 [HNE05_17280] and G_PA14_02450 [HNE05_17270] and G_PA14_02460 [HNE05_17275] | -
Thioredoxin reductase (NADPH) | H+ + NADPH + Oxidized thioredoxin => NADP+ + Reduced thioredoxin | cytosol | 1.6.4.5, 1.8.1.9 | (G_PA14_69200 [HNE05_16560] and G_PA14_53290 [HNE05_11920]) or (G_PA14_30280 [HNE05_08765] and G_PA14_69200 [HNE05_16560]) | -
Succinate dehydrogenase (irreversible) | Succinate + Ubiquinone-8 => Fumarate + Ubiquinol-8 | cytosol | 1.3.5.1, 1.3.5.4 | G_PA14_44020 [HNE05_07250] and G_PA14_44030 [HNE05_07245] and G_PA14_44050 [HNE05_07240] and G_PA14_44060 [HNE05_07235] | -
Succinate dehydrogenase (irreversible) | Succinate + Ubiquinone-9 => Fumarate + Ubiquinol-9 | cytosol | 1.3.5.1, 1.3.5.4 | G_PA14_44020 [HNE05_07250] and G_PA14_44030 [HNE05_07245] and G_PA14_44050 [HNE05_07240] and G_PA14_44060 [HNE05_07235] | -
Nitrite Reductase (NADH) | 5 H+ + 3 NADH + Nitrite => 2 H2O + Ammonium + 3 NAD+ | cytosol | 1.7.1.15, 1.7.1.4 | G_PA14_41530 [HNE05_08465] and G_PA14_41540 [PA14_41540] | -

Genes: G_PA14_73260, G_PA14_73310, G_PA14_73230, G_PA14_73240, G_PA14_73300, G_PA14_73290, G_PA14_73250, G_PA14_73280, G_PA14_73320, G_PA14_57570, G_PA14_57560, G_PA14_57540, G_PA14_24950, G_PA14_17930, G_PA14_30020, G_PA14_30010, G_PA14_29990, G_PA14_29980, G_PA14_29970, G_PA14_29940, G_PA14_29930, G_PA14_29920, G_PA14_29900, G_PA14_29890, G_PA14_29880, G_PA14_29860, G_PA14_29850, G_PA14_58870, G_PA14_65760, G_PA14_25390, G_PA14_02470, G_PA14_02450, G_PA14_02460, G_PA14_69200, G_PA14_53290, G_PA14_30280, G_PA14_44020, G_PA14_44030, G_PA14_44050, G_PA14_44060, G_PA14_41530, G_PA14_41540